Cell Wall and Capsule in Bacillus subtilis subsp. subtilis str. 168 (part 3 of 7)
Subsystem of Model Exported from COBRA Toolbox (linnsandvik/Supplementary-data-Master-thesis), a genome-scale metabolic model of Bacillus subtilis subsp. subtilis str. 168. It holds 1742 reactions and 1146 genes.

reaction | equation | compartment | EC | gene rule | PMID
inosine:orthophosphate ribosyltransferase | C00009 + C00080 + C00294 <=> C00620 + C00262 | cytoplasm | - | pupG [BSU23490] or deoD [BSU19630] | -
Hypoxanthine ion-coupled transport | C00080 [extracellular] + C00262 [extracellular] <=> C00080 [cytoplasm] + C00262 [cytoplasm] | several | - | pbuO [BSU29990] or pbuG [BSU06370] or (pucJ [BSU32430] and pucK [BSU32440]) or pbuX [BSU22060] or ywdJ [BSU37940] | -
Uridine:orthophosphate ribosyltransferase | C00009 + C00080 + C00299 <=> C00106 + C00620 | cytoplasm | - | pdp [BSU39400] | -
Uracil ion-coupled transport | C00080 [extracellular] + C00106 [extracellular] <=> C00080 [cytoplasm] + C00106 [cytoplasm] | several | 2.A.40.-.- | pyrP [BSU15480] or pucI [BSU36470] or pbuG [BSU06370] or pbuO [BSU29990] | -
(S)-Dihydroorotate amidohydrolase | C00001 + C00337 <=> C00080 + C00438 | cytoplasm | - | pyrC [BSU15500] | -
TRDR | C00080 + C00005 + C00343 <=> C00006 + C00342 | cytoplasm | - | (trxB [BSU34790] and trxBB [BSU32110]) or (ffoR [BSU03270] and trxBB [BSU32110]) | -
p-Cumic alcohol:NADP+ oxidoreductase | C00001 + C00006 + C00576 <=> 2 C00080 + C00005 + C00719 | cytoplasm | - | gbsA [BSU31060] | -
p-cumic alcohol:NAD+ oxidoreductase | C00001 + C00003 + C00576 <=> 2 C00080 + C00004 + C00719 | cytoplasm | - | gbsA [BSU31060] | -
betaine (glycine betaine) transport in/out via proton symport | C00080 [extracellular] + C00719 [extracellular] <=> C00080 [cytoplasm] + C00719 [cytoplasm] | several | 2.A.1.6.- | opuD [BSU30070] | -
xanthine:NAD+ oxidoreductase | C00001 + C00003 + C00385 <=> C00080 + C00004 + C00366 | cytoplasm | - | pucE [BSU32470] and pucD [BSU32480] and pucC [BSU32490] and pucA [BSU32510] and pucB [BSU32500] | -
Thiamin hydrolase | C00001 + C00378 <=> C00080 + C01279 + C04294 | cytoplasm | - | tenA [BSU11650] | -
ATP:4-methyl-5-(2-hydroxyethyl)-thiazole 2-phosphotransferase | C00002 + C04294 => C00008 + C04327 | cytoplasm | - | thiM [BSU38300] | -
guanosine:orthophosphate ribosyltransferase | C00009 + C00080 + C00387 <=> C00620 + C00242 | cytoplasm | - | pupG [BSU23490] or deoD [BSU19630] | -
GMP:pyrophosphate phosphoribosyltransferase | C00119 + C00242 => C00013 + C00144 | cytoplasm | - | hprT [BSU00680] | -
Guanosine 5'-monophosphate phosphohydrolase | C00001 + C00144 => C00009 + C00080 + C00387 | cytoplasm | - | yfkN [BSU07840] or pynN [BSU07330] | -
Guanosine ion-coupled transport | C00080 [extracellular] + C00387 [extracellular] <=> C00080 [cytoplasm] + C00387 [cytoplasm] | several | - | yxlA [BSU38710] or pucI [BSU36470] | -
quercetin:oxygen 2,3-oxidoreductase (decyclizing) | C00080 + C00007 + C00389 <=> C00237 + C04524 | cytoplasm | - | qdoI [BSU39980] | -
1,2-dihydroxy-5-(methylthio)pent-1-en-3-one:oxygen oxidoreductase | C00007 + C15606 <=> C00058 + C00237 + C08276 | cytoplasm | - | mtnD [BSU13620] | -
formate transport in via proton symport | C00058 [extracellular] + C00080 [extracellular] <=> C00080 [cytoplasm] + C00058 [cytoplasm] | several | - | yrhG [BSU27200] or nirC [BSU38060] | -
5-Dehydro-4-deoxy-D-glucarate hydro-lyase (decarboxylating) | C00080 + C00679 => C00001 + C00011 + C00433 | cytoplasm | - | kdgD [BSU02460] | -
L-Serine hydro-lyase (adding indoleglycerol-phosphate) | C00065 + C00463 <=> C00001 + C00078 | cytoplasm | - | trpA [BSU22630] and trpB [BSU22640] | -
Ethanolamine-phosphate phospho-lyase (deaminating) | C00001 + C00346 => C00009 + C00080 + C00014 + C00084 | cytoplasm | - | - | -
Cytidine:orthophosphate alpha-D-ribosyltransferase | C00009 + C00080 + C00475 <=> C00620 + C00380 | cytoplasm | - | pdp [BSU39400] | -
cytosine transport in via proton symport | C00080 [extracellular] + C00380 [extracellular] <=> C00080 [cytoplasm] + C00380 [cytoplasm] | several | - | yxlA [BSU38710] or pucI [BSU36470] | -
Xanthosine:orthophosphate ribosyltransferase | C00009 + C00080 + C01762 <=> C00620 + C00385 | cytoplasm | - | pupG [BSU23490] or deoD [BSU19630] | -
XMP:pyrophosphate phosphoribosyltransferase | C00119 + C00385 => C00013 + C00655 | cytoplasm | - | hprT [BSU00680] or xpt [BSU22070] | -
isotetradecanoyl-phosphatidate cytidylyltransferase | C00063 + cpd15679 <=> C00013 + cpd15685 | cytoplasm | 2.7.7.41 | cdsA [BSU16540] | -
isotetradecanoyl-CDPdiacylglycerol-serine O-phosphatidyltransferase | C00065 + cpd15685 => C00080 + C00055 + cpd15691 | cytoplasm | 2.7.8.8 | pssA [BSU02270] | -
D-Mannonate:NAD+ 5-oxidoreductase | C00003 + C00514 <=> C00080 + C00004 + C00905 | cytoplasm | - | uxuB [BSU12350] | -
D-Glucuronate ketol-isomerase | C00191 <=> C00905 | cytoplasm | - | uxaC [BSU12300] | -
Deoxycytidine aminohydrolase | C00001 + C00080 + C00881 => C00014 + C00526 | cytoplasm | - | cdd [BSU25300] | -
ATP:deoxyuridine 5'-phosphotransferase | C00002 + C00526 => C00008 + C00365 | cytoplasm | - | tdk [BSU37060] | -
ATP:dTMP phosphotransferase | C00002 + C00365 => C00008 + C01346 | cytoplasm | - | tmk [BSU00280] | -
ATP:nucleoside-diphosphate phosphatransferase | C00002 + C01346 => C00008 + C00460 | cytoplasm | - | ndk [BSU22730] | -
dUTP nucleotidohydrolase | C00001 + C00460 => C00013 + C00365 | cytoplasm | - | dutA [BSU17660] or dutB [BSU20020] | -
isopentadecanoyl-phosphatidate cytidylyltransferase | C00063 + cpd15680 <=> C00013 + cpd15686 | cytoplasm | 2.7.7.41 | cdsA [BSU16540] | -
isopentadecanoyl-CDPdiacylglycerol-serine O-phosphatidyltransferase | C00065 + cpd15686 => C00080 + C00055 + cpd15692 | cytoplasm | 2.7.8.8 | pssA [BSU02270] | -
Trimetaphosphate hydrolase | C00001 + C02466 <=> C00080 + C00536 | cytoplasm | - | - | -
2-phenylacetamide amidohydrolase | C00001 + C00080 + C02505 <=> C00014 + C07086 | cytoplasm | - | mtnU [BSU13570] | -
Ureidoglycine aminohydrolase | C00001 + C02091 <=> C00014 + C00603 | cytoplasm | - | pucF [BSU32530] | -
Ammonia transport via diffusion | C00014 [extracellular] <=> C00014 [cytoplasm] | several | - | amtB [BSU36510] | -
meso-Tartaric acid:NAD+ oxidoreductase | C00003 + C00552 <=> C00080 + C00004 + C03459 | cytoplasm | - | ycsA [BSU04000] | -
tartrate dehydrogenase | C00003 + C00898 <=> C00080 + C00004 + C03459 | cytoplasm | - | ycsA [BSU04000] | -
4-aminobutanal:NAD+ 1-oxidoreductase | C00001 + C00003 + C00555 <=> 2 C00080 + C00004 + C00334 | cytoplasm | - | vdhT [BSU07350] or ywdH [BSU37960] or aldX [BSU39860] or aldY [BSU38830] or dhaS [BSU19310] | -
4-Aminobutanoate:2-oxoglutarate aminotransferase | C00026 + C00334 <=> C00025 + C00232 | cytoplasm | - | gabT [BSU03900] | -
L-Phenylalanine:2-oxoglutarate aminotransferase | C00026 + C00079 <=> C00025 + C00166 | cytoplasm | - | hisC [BSU22620] or yhdR [BSU09570] | -
L-Tyrosine:2-oxoglutarate aminotransferase | C00026 + C00082 <=> C00025 + C01179 | cytoplasm | - | hisC [BSU22620] or yhdR [BSU09570] | -
Tetrahydrofolate:L-glutamate gamma-ligase (ADP-forming) | C00025 + C00002 + C00101 => C00009 + C00080 + C00008 + C09332 | cytoplasm | - | folC [BSU28080] | -
D-Altronate:NAD+ 3-oxidoreductase | C00003 + C00817 <=> C00080 + C00004 + C00558 | cytoplasm | - | uxaB [BSU12380] | -
D-Galacturonate ketol-isomerase | C00333 <=> C00558 | cytoplasm | - | uxaC [BSU12300] | -
ATP:N-acetyl-L-glutamate 5-phosphotransferase | C00080 + C00002 + C00624 => C00008 + C04133 | cytoplasm | - | argB [BSU11210] | -
N-Acetyl-L-glutamate-5-semialdehyde:NADP+ 5-oxidoreductase | C00005 + C04133 => C00009 + C00006 + C01250 | cytoplasm | - | argC [BSU11190] | -
dTDP-6-deoxy-L-mannose:NADP+ 4-oxidoreductase | C00006 + C03319 <=> C00080 + C00005 + C00688 | cytoplasm | - | spsK [BSU37820] | -
4-hydroxyphenylacetate,NADH:oxygen oxidoreductase (3-hydroxylating) | C00080 + C00007 + C00004 + C00642 => C00001 + C00003 + C01161 | cytoplasm | - | yoaI [BSU18620] | -
L-Cysteine L-homocysteine-lyase (deaminating) | C00001 + C00097 => C00014 + C00022 + C00283 | cytoplasm | - | metC [BSU11880] | -
O3-Acetyl-L-serine acetate-lyase (adding hydrogen sulfide) | C00979 + C00283 => C00080 + C00033 + C00097 | cytoplasm | - | ytkP [BSU29970] or cysK [BSU00730] | -
N-Acetyl-D-glucosamine-6-phosphate amidohydrolase | C00001 + C00357 <=> C00033 + C00352 | cytoplasm | - | nagA [BSU35010] | -
N6-Acetyl-LL-2,6-diaminoheptanedioate amidohydrolase | C00001 + C04390 <=> C00033 + C00666 | cytoplasm | - | dapI [BSU14190] | -
Cephalosporin-C acetylhdrolase | C00001 + C00916 <=> C00080 + C00033 + C03112 | cytoplasm | - | cah [BSU03180] | -
cysteine synthase (Thiosulfate) | C00979 + C00342 + C00320 <=> C00033 + C00097 + C11481 + C00343 | cytoplasm | - | cysK [BSU00730] or ytkP [BSU29970] | -
acetate transport in/out via proton symport | C00033 [extracellular] + C00080 [extracellular] <=> C00080 [cytoplasm] + C00033 [cytoplasm] | several | 2.A.1.13.- | - | -
D-Mannitol-1-phosphate:NAD+ 5-oxidoreductase | C00003 + C00644 <=> C00080 + C00004 + C05345 | cytoplasm | - | mtlD [BSU03990] | -
RXN-6182 | C00668 <=> C05345 | cytoplasm | - | pgi [BSU31350] | -
beta-D-Glucose 6-phosphate ketol-isomerase | C01172 <=> C05345 | cytoplasm | - | pgi [BSU31350] | -
6-phosphofructokinase | C00002 + C05345 => C00008 + C05378 | cytoplasm | - | pfkA [BSU29190] | -
D-fructose 1,6-diphosphatase | C00001 + C05378 => C00009 + C00080 + C05345 | cytoplasm | - | glpX [BSU37090] or fbp [BSU40190] | -
Fructose-6-phosphate transport via phosphate antiport | C05345 [extracellular] + 2 C00009 [cytoplasm] <=> 2 C00009 [extracellular] + C05345 [cytoplasm] | several | - | - | -
Orthophosphate-ABC transport | C00009 [extracellular] + C00001 [cytoplasm] + C00002 [cytoplasm] => 2 C00009 [cytoplasm] + C00080 [cytoplasm] + C00008 [cytoplasm] | several | 3.6.3.27, 3.A.1.7.-, 7.3.2.1 | pstBB [BSU24950] and pstBA [BSU24960] and pstA [BSU24970] and pstC [BSU24980] and pstS [BSU24990] | -
alpha,alpha-Trehalose:orthophosphate beta-D-glucosyltransferase | C00009 + C00080 + C01083 <=> C00267 + C00663 | cytoplasm | - | mdxK [BSU34570] | -
ATP:alpha-D-glucose 6-phosphotransferase | C00267 + C00002 => C00008 + C00668 | cytoplasm | - | glcK [BSU24850] | -
rxn11511 | C00001 + C16489 <=> C00047 + C00668 | cytoplasm | - | frlB [BSU32610] | -
Glucose-6-phosphate transport via phosphate antiport | C00668 [extracellular] + 2 C00009 [cytoplasm] <=> 2 C00009 [extracellular] + C00668 [cytoplasm] | several | - | - | -
Arbutin 6-phosphate glucohydrolase | C00001 + C06187 <=> C00668 + C00530 | cytoplasm | 3.2.1.86 | bglA [BSU40110] | -
hydroquinone transport in/out via proton symport | C00080 [extracellular] + C00530 [extracellular] <=> C00080 [cytoplasm] + C00530 [cytoplasm] | several | - | - | -
S-Adenosyl-L-methionine:uroporphyrin-III C-methyltransferase | 2 C00080 + C00748 <=> C14818 + C05778 | cytoplasm | - | sirB [BSU15620] | -
S-Adenosyl-L-methionine:uroporphyrin-III C-methyltransferase | C00003 + C02463 <=> C00080 + C00004 + C05778 | cytoplasm | - | sirC [BSU15630] | -
S-Adenosylmethioninamine:putrescine 3-aminopropyltransferase | C01137 + C00315 <=> C00080 + C00170 + C00750 | cytoplasm | - | speE [BSU37500] | -
(R,R)-Butane-2,3-diol:NAD+ oxidoreductase | C00003 + C03044 <=> C00080 + C00004 + C00810 | cytoplasm | - | bdhA [BSU06240] | -
(R)-Acetoin racemase | C00810 <=> C01769 | cytoplasm | - | - | -
T00003 | C00003 + cpd16500 <=> C00080 + C00004 + C01769 | cytoplasm | - | - | -
2-Acetolactate carboxy-lyase | C00080 + C00900 => C00011 + C00810 | cytoplasm | - | alsD [BSU36000] | -
Acetoin dehydrogenase | C00003 + C00010 + C00810 => C00080 + C00004 + C00024 + C00084 | cytoplasm | 2.3.1.190 | acoA [BSU08060] and acoB [BSU08070] and acoC [BSU08080] and acoL [BSU08090] | -
serine O-acetyltransferase | C00065 + C00024 => C00010 + C00979 | cytoplasm | - | cysE [BSU00930] | -
myristoyl-CoA:acetylCoA C-myristoyltransferase | C00024 + C02593 <=> C00010 + C05259 | cytoplasm | - | fadA [BSU32830] or yhfS [BSU10350] or mmgA [BSU24170] | -
(S)-3-Hydroxyhexadecanoyl-CoA:NAD+ oxidoreductase | C00003 + C05258 <=> C00080 + C00004 + C05259 | cytoplasm | - | fadN [BSU32840] | -
L-Histidinol:NAD+ oxidoreductase | C00003 + C00860 <=> C00080 + C00004 + C01929 | cytoplasm | - | hisD [BSU34910] | -
2,3-Dihydroxy-3-methylbutanoate:NADP+ oxidoreductase (isomerizing) | C00080 + C00005 + C00900 => C00006 + C04039 | cytoplasm | - | ilvC [BSU28290] | -
(R)-2,3-Dihydroxy-3-methylbutanoate:NADP+ oxidoreductase | C00006 + C04039 <=> C00080 + C00005 + C04181 | cytoplasm | - | ilvC [BSU28290] | -
UDP-N-acetylmuramate:NADP+ oxidoreductase | C00080 + C00005 + C04631 => C00006 + C01050 | cytoplasm | - | murB [BSU15230] | -
NADPH:protein-disulfide oxidoreductase | C00006 + C02315 <=> C00080 + C00005 + C02582 | cytoplasm | - | - | -
S-Adenosyl-L-methionine:uroporphyrin-III C-methyltransferase | 2 C00019 + C01051 <=> 2 C00080 + 2 C00021 + C02463 | cytoplasm | - | nasF [BSU03280] or sumT [BSU15610] | -
4-O-succinyl-L-homoserine:L-cysteine S-(3-amino-3-carboxypropyl)transferase | C00080 + C00042 + C02291 <=> C00097 + C01118 | cytoplasm | - | metI [BSU11870] | -
L-Cysteine:tRNA(Cys) ligase (AMP-forming) | C00002 + C00097 + C01639 => C00013 + C00020 + C03125 | cytoplasm | - | cysS [BSU00940] | -
anteisopentadecanoyl-phosphatidate cytidylyltransferase | C00063 + cpd15681 <=> C00013 + cpd15687 | cytoplasm | 2.7.7.41 | cdsA [BSU16540] | -
anteisopentadecanoyl-CDPdiacylglycerol-serine O-phosphatidyltransferase | C00065 + cpd15687 => C00080 + C00055 + cpd15693 | cytoplasm | 2.7.8.8 | pssA [BSU02270] | -
N-[(R)-4'-Phosphopantothenoyl]-L-cysteine carboxy-lyase | C00080 + C04352 => C00011 + C01134 | cytoplasm | - | coaBC [BSU15700] | -
3-Hydroxyphenylacetate,NADH:oxygen oxidoreductase (3-hydroxylating) | C00080 + C00007 + C00004 + C05593 => C00001 + C00003 + C01161 | cytoplasm | - | yoaI [BSU18620] | -
2-Methylcitrate oxaloacetate-lyase | C00001 + C00036 + C00100 => C00080 + C00010 + C02225 | cytoplasm | - | mmgD [BSU24140] | -
2-Hydroxybutane-1,2,3-tricarboxylate hydro-lyase | C02225 <=> C00001 + C04225 | cytoplasm | - | mmgE [BSU24130] | -
O-Succinyl-L-homoserine succinate-lyase (adding cysteine) | C00001 + C01118 => C00080 + C00014 + C00042 + C00109 | cytoplasm | - | metI [BSU11870] | -
rxn00734 | C00009 + 2 C00080 + 0.5 C00007 + C00109 => C00001 + C00011 + C02876 | cytoplasm | - | - | -
L-Cystathionine Lysteine-lyase (deaminating) | C00001 + C02291 => C00014 + C00097 + C00109 | cytoplasm | - | mccB [BSU27250] | -
L-cysteine:[ThiI] sulfurtransferase | C00097 + C15811 => C00041 + C15812 | cytoplasm | - | iscSA [BSU27510] or nifS [BSU27880] or iscSB [BSU29590] | -
L-Alanine racemase | C00041 <=> C00133 | cytoplasm | - | (alrA [BSU04640] and alrB [BSU17640]) or alrA [BSU04640] | -
D-Alanine:2-oxoglutarate aminotransferase | C00026 + C00133 => C00022 + C00217 | cytoplasm | - | dat [BSU09670] | -
D-glutamate transport in via proton symport | C00080 [extracellular] + C00217 [extracellular] <=> C00080 [cytoplasm] + C00217 [cytoplasm] | several | - | - | -
Nicotinate-nucleotide:pyrophosphate phosphoribosyltransferase | 2 C00080 + C00119 + C03722 => C00013 + C00011 + C01185 | cytoplasm | - | nadC [BSU27860] | -
ATP:nicotinamide-nucleotide adenylyltransferase | C00002 + C01185 => C00013 + C00857 | cytoplasm | - | nadD [BSU25640] | -
isohexadecanoyl-phosphatidate cytidylyltransferase | C00063 + cpd15682 <=> C00013 + cpd15688 | cytoplasm | 2.7.7.41 | cdsA [BSU16540] | -
isohexadecanoyl-CDPdiacylglycerol-serine O-phosphatidyltransferase | C00065 + cpd15688 => C00080 + C00055 + cpd15694 | cytoplasm | 2.7.8.8 | pssA [BSU02270] | -
Phosphoenolpyruvate:3-phosphoshikimate | C00074 + C03175 <=> C00009 + C00080 + C01269 | cytoplasm | - | aroA [BSU22600] | -
5-O-(1-Carboxyvinyl)-3-phosphoshikimate phosphate-lyase | C01269 => C00009 + C00080 + C00251 | cytoplasm | - | aroF [BSU22710] | -
Chorismate pyruvate-lyase (amino-accepting) | C00064 + C00251 => C00080 + C00022 + C00025 + C00108 | cytoplasm | - | pabA [BSU00750] and trpE [BSU22680] | -
rxn02527 | C00080 + C00004 + C01412 <=> C00003 + C06142 | cytoplasm | - | bdhK [BSU31360] and bdhJ [BSU31370] | -
(S)-Malate:NADP+ oxidoreductase(oxaloacetate-decarboxylating) | C00003 + C00149 => C00011 + C00022 + C00004 | cytoplasm | - | mleA [BSU23550] or maeC [BSU29880] or maeA [BSU37050] | -
NADH:protein-disulfide oxidoreductase | C00003 + C02315 <=> C00080 + C00004 + C02582 | cytoplasm | - | - | -
L-2-amino-3-oxobutanoate decarboxylation (spontaneous) | C00080 + C03508 => C00011 + C01888 | cytoplasm | - | - | -
gamma-Glutamyl-beta-aminopropiononitrile amidohydrolase | C00080 + C00025 + C02512 => C00001 + C00011 + C06114 | cytoplasm | - | ggt [BSU18410] | -
sn-Glycero-3-phosphocholine glycerophosphohydrolase | C00001 + C00670 <=> C00093 + C00114 | cytoplasm | - | yhdW [BSU09620] or glpQA [BSU02130] or glpQ [BSU24180] | -
ATP:choline phosphotransferase | C00002 + C00114 => C00008 + C00588 | cytoplasm | - | - | -
Phosphoryl Choline transport in via proton symport | C00080 [extracellular] + C00588 [extracellular] <=> C00080 [cytoplasm] + C00588 [cytoplasm] | several | - | - | -
O-Succinylbenzoate:CoA ligase (AMP-forming) | C00080 + C00002 + C00010 + C02730 => C00013 + C00020 + C03160 | cytoplasm | - | menE [BSU30790] | -
rxn05024 | C00080 + C03160 => C00001 + C15547 | cytoplasm | - | menB [BSU30800] | -
rxn05023 | C00001 + C15547 => C00080 + C00010 + C03657 | cytoplasm | - | yugF [BSU31420] or menH [BSU30810] | -
DHNAOT7 | C00003 + C04216 + C03657 => C00013 + C00011 + C00004 + C05818 | cytoplasm | - | menA [BSU38490] | -
AMMQT7 | C00005 + C00019 + C05818 => C00006 + C00021 + C00828 | cytoplasm | - | menG [BSU22750] | -
L-glutamate-semialdehyde: NADP+ | C00080 + C00005 + C02987 <=> C00006 + C03741 + C01641 | cytoplasm | - | hemA [BSU28170] | -
2,3,4,5-Tetrahydrodipicolinate:NADP+ oxidoreductase | C00006 + C03972 <=> C00080 + C00005 + C03340 | cytoplasm | - | dapB [BSU22490] | -
Imidazole acetaldehyde:NAD+ oxidoreductase | C00001 + C00003 + C05130 <=> 2 C00080 + C00004 + C02835 | cytoplasm | - | vdhT [BSU07350] or ywdH [BSU37960] or aldX [BSU39860] or aldY [BSU38830] or dhaS [BSU19310] | -
3-Isopropylmalate:NAD+ oxidoreductase | C00003 + C04411 <=> C00080 + C00004 + C04236 | cytoplasm | - | leuB [BSU28270] | -
Butyryl-[acyl-carrier protein]:malonyl-CoA | C00080 + C00004 + C04246 => C00003 + C05745 | cytoplasm | - | fabI [BSU11720] or yrpB [BSU26800] | -
butyryl-[acyl-carrier protein]:malonyl-[acyl-carrier-protein] | C00080 + C01209 + C05745 => C00011 + C00229 + C05746 | cytoplasm | - | (fabHA [BSU11330] and fabF [BSU11340]) or (fabHB [BSU10170] and fabF [BSU11340]) | -
(3R)-3-Hydroxyhexanoyl-[acyl-carrier-protein]:NADP+ oxidoreductase | C00006 + C05747 <=> C00080 + C00005 + C05746 | cytoplasm | - | fabG [BSU15910] or efpI [BSU16870] or ytkK [BSU29420] | -
Butyryl-[acyl-carrier protein]:malonyl-CoA | C00080 + C00005 + C04246 => C00006 + C05745 | cytoplasm | - | fabL [BSU08650] | -
(3R)-3-Hydroxydecanoyl-[acyl-carrier-protein]:NADP+ oxidoreductase | C00006 + C04619 <=> C00080 + C00005 + C05753 | cytoplasm | - | fabG [BSU15910] or efpI [BSU16870] or ytkK [BSU29420] | -
L-1-Pyrroline-3-hydroxy-5-carboxylate:NAD+ oxidoreductase | 2 C00001 + C00003 + C04281 <=> C00080 + C00004 + C05947 | cytoplasm | - | rocA [BSU37780] or putC [BSU03210] | -
L-erythro-4-Hydroxyglutamate:NAD+ oxidoreductase | 2 C00080 + C00004 + C05947 <=> C00001 + C00003 + C05938 | cytoplasm | - | rocA [BSU37780] or putC [BSU03210] | -
ADPribose ribophosphohydrolase | C00001 + C00301 => C00020 + C00117 | cytoplasm | - | nudF [BSU23610] | -
D-Ribose 1,5-phosphomutase | C00620 <=> C00117 | cytoplasm | - | deoB [BSU23500] | -
5-Phosphoribosylamine:pyrophosphate phosphoribosyltransferase | C00001 + C00064 + C00119 => C00013 + C00025 + C03090 | cytoplasm | - | purF [BSU06490] | -
5-Phospho-D-ribosylamine:glycine ligase (ADP-forming) | C00002 + C00037 + C03090 => C00009 + C00080 + C00008 + C03838 | cytoplasm | - | purD [BSU06530] | -
(3R)-3-Hydroxyoctanoyl-[acyl-carrier-protein]:NADP+ oxidoreductase | C00006 + C04620 <=> C00080 + C00005 + C05750 | cytoplasm | - | fabG [BSU15910] or efpI [BSU16870] or ytkK [BSU29420] | -
(3R)-3-Hydroxypalmitoyl-[acyl-carrier-protein]:NADP+ oxidoreductase | C00006 + C04633 <=> C00080 + C00005 + C05762 | cytoplasm | - | fabG [BSU15910] or efpI [BSU16870] or ytkK [BSU29420] | -
(3R)-3-Hydroxytetradecanoyl-[acyl-carrier-protein]:NADP+ | C00006 + C04688 <=> C00080 + C00005 + C05759 | cytoplasm | - | fabG [BSU15910] or efpI [BSU16870] or ytkK [BSU29420] | -
Dodecanoyl-[acyl-carrier protein]:malonyl-CoA | C00080 + C00004 + C05758 => C00003 + C05223 | cytoplasm | - | fabI [BSU11720] or yrpB [BSU26800] | -
dodecanoyl-[acyl-carrier-protein]:malonyl-[acyl-carrier-protein] | C00080 + C01209 + C05223 => C00011 + C00229 + C05759 | cytoplasm | - | (fabHA [BSU11330] and fabF [BSU11340]) or (fabHB [BSU10170] and fabF [BSU11340]) | -
2-methylbutanoyl-CoA:[acyl-carrier-protein] transferase | C00229 + C15980 <=> C00010 + cpd11495 | cytoplasm | 2.3.1.0 | fabD [BSU15900] | -
4-methyl-3-oxo-hexanoyl-ACP:malonyl-[acyl-carrier-protein] C-acyltransferase (decarboxylating) | C00080 + C01209 + cpd11495 => C00011 + C00229 + cpd11496 | cytoplasm | 2.3.1.0 | (fabHA [BSU11330] and fabF [BSU11340]) or (fabHB [BSU10170] and fabF [BSU11340]) | -
4-methyl-3-oxo-hexanoyl-ACP:NADP+ oxidoreductase | C00080 + C00005 + cpd11496 <=> C00006 + cpd11497 | cytoplasm | 1.1.1.0 | fabG [BSU15910] or efpI [BSU16870] or ytkK [BSU29420] | -
4-methyl-3-hydroxy-hexanoyl-ACP hydro-lyase | cpd11497 <=> C00001 + cpd11498 | cytoplasm | 4.2.1.0 | fabZ [BSU36370] | -
4-methyl-trans-hex-2-enoyl-ACP:NADP+ oxidoreductase (A-specific) | C00080 + C00005 + cpd11498 => C00006 + cpd11499 | cytoplasm | 1.3.1.0 | fabL [BSU08650] | -
4-methyl-hexanoyl-ACP:malonyl-[acyl-carrier-protein] C-acyltransferase (decarboxylating) | C00080 + C01209 + cpd11499 => C00011 + C00229 + cpd11500 | cytoplasm | 2.3.1.0 | (fabHA [BSU11330] and fabF [BSU11340]) or (fabHB [BSU10170] and fabF [BSU11340]) | -
6-methyl-3-oxo-octanoyl-ACP:NADP+ oxidoreductase | C00080 + C00005 + cpd11500 <=> C00006 + cpd11501 | cytoplasm | 1.1.1.0 | fabG [BSU15910] or efpI [BSU16870] or ytkK [BSU29420] | -
6-methyl-3-hydroxy-octanoyl-ACP hydro-lyase | cpd11501 <=> C00001 + cpd11502 | cytoplasm | 4.2.1.0 | fabZ [BSU36370] | -
6-methyl-trans-oct-2-enoyl-ACP:NADP+ oxidoreductase (A-specific) | C00080 + C00005 + cpd11502 => C00006 + cpd11503 | cytoplasm | 1.3.1.0 | fabL [BSU08650] | -
6-methyl-octanoyl-ACP:malonyl-[acyl-carrier-protein] C-acyltransferase (decarboxylating) | C00080 + C01209 + cpd11503 => C00011 + C00229 + cpd11504 | cytoplasm | 2.3.1.0 | (fabHA [BSU11330] and fabF [BSU11340]) or (fabHB [BSU10170] and fabF [BSU11340]) | -
8-methyl-3-oxo-decanoyl-ACP:NADP+ oxidoreductase | C00080 + C00005 + cpd11504 <=> C00006 + cpd11505 | cytoplasm | 1.1.1.0 | fabG [BSU15910] or efpI [BSU16870] or ytkK [BSU29420] | -
8-methyl-3-hydroxy-decanoyl-ACP hydro-lyase | cpd11505 <=> C00001 + cpd11506 | cytoplasm | 4.2.1.0 | fabZ [BSU36370] | -
8-methyl-trans-dec-2-enoyl-ACP:NADP+ oxidoreductase (A-specific) | C00080 + C00005 + cpd11506 => C00006 + cpd11507 | cytoplasm | 1.3.1.0 | fabL [BSU08650] | -
8-methyl-decanoyl-ACP:malonyl-[acyl-carrier-protein] C-acyltransferase (decarboxylating) | C00080 + C01209 + cpd11507 => C00011 + C00229 + cpd11508 | cytoplasm | 2.3.1.0 | (fabHA [BSU11330] and fabF [BSU11340]) or (fabHB [BSU10170] and fabF [BSU11340]) | -
10-methyl-3-oxo-dodecanoyl-ACP:NADP+ oxidoreductase | C00080 + C00005 + cpd11508 <=> C00006 + cpd11509 | cytoplasm | 1.1.1.0 | fabG [BSU15910] or efpI [BSU16870] or ytkK [BSU29420] | -
10-methyl-3-hydroxy-dodecanoyl-ACP hydro-lyase | cpd11509 <=> C00001 + cpd11510 | cytoplasm | 4.2.1.0 | fabZ [BSU36370] | -
10-methyl-trans-dodec-2-enoyl-ACP:NADP+ oxidoreductase (A-specific) | C00080 + C00005 + cpd11510 => C00006 + cpd11511 | cytoplasm | 1.3.1.0 | fabL [BSU08650] | -
10-methyl-dodecanoyl-ACP:malonyl-[acyl-carrier-protein] C-acyltransferase (decarboxylating) | C00080 + C01209 + cpd11511 => C00011 + C00229 + cpd11512 | cytoplasm | 2.3.1.0 | (fabHA [BSU11330] and fabF [BSU11340]) or (fabHB [BSU10170] and fabF [BSU11340]) | -
12-methyl-3-oxo-tetra-decanoyl-ACP:NADP+ oxidoreductase | C00080 + C00005 + cpd11512 <=> C00006 + cpd11513 | cytoplasm | 1.1.1.0 | fabG [BSU15910] or efpI [BSU16870] or ytkK [BSU29420] | -
12-methyl-3-hydroxy-tetra-decanoyl-ACP hydro-lyase | cpd11513 <=> C00001 + cpd11514 | cytoplasm | 4.2.1.0 | fabZ [BSU36370] | -
12-methyl-trans-tetra-dec-2-enoyl-ACP:NADP+ oxidoreductase (A-specific) | C00080 + C00005 + cpd11514 => C00006 + cpd11515 | cytoplasm | 1.3.1.0 | fabL [BSU08650] | -
12-methyl-tetra-decanoyl-ACP:malonyl-[acyl-carrier-protein] C-acyltransferase (decarboxylating) | C00080 + C01209 + cpd11515 => C00011 + C00229 + cpd11516 | cytoplasm | 2.3.1.0 | (fabHA [BSU11330] and fabF [BSU11340]) or (fabHB [BSU10170] and fabF [BSU11340]) | -
14-methyl-3-oxo-hexa-decanoyl-ACP:NADP+ oxidoreductase | C00080 + C00005 + cpd11516 <=> C00006 + cpd11517 | cytoplasm | 1.1.1.0 | fabG [BSU15910] or efpI [BSU16870] or ytkK [BSU29420] | -
14-methyl-3-hydroxy-hexa-decanoyl-ACP hydro-lyase | cpd11517 <=> C00001 + cpd11518 | cytoplasm | 4.2.1.0 | fabZ [BSU36370] | -
14-methyl-trans-hexa-dec-2-enoyl-ACP:NADP+ oxidoreductase (A-specific) | C00080 + C00005 + cpd11518 => C00006 + cpd11519 | cytoplasm | 1.3.1.0 | fabL [BSU08650] | -
14-methyl-hexa-decanoyl-ACP:[acyl-carrier-protein] transferase | C00010 + cpd11519 <=> C00229 + cpd11434 | cytoplasm | 2.3.1.0 | fabD [BSU15900] | -
3-methylbutanoyl-CoA:[acyl-carrier-protein] transferase | C00229 + C02939 <=> C00010 + cpd11520 | cytoplasm | 2.3.1.0 | fabD [BSU15900] | -
3-methylbutanoyl-ACP:malonyl-[acyl-carrier-protein] C-acyltransferase (decarboxylating) | C00080 + C01209 + cpd11520 => C00011 + C00229 + cpd11521 | cytoplasm | 2.3.1.0 | (fabHA [BSU11330] and fabF [BSU11340]) or (fabHB [BSU10170] and fabF [BSU11340]) | -
5-methyl-3-oxo-hexanoyl-ACP:NADP+ oxidoreductase | C00080 + C00005 + cpd11521 <=> C00006 + cpd11522 | cytoplasm | 1.1.1.0 | fabG [BSU15910] or efpI [BSU16870] or ytkK [BSU29420] | -
5-methyl-3-hydroxy-hexanoyl-ACP hydro-lyase | cpd11522 <=> C00001 + cpd11523 | cytoplasm | 4.2.1.0 | fabZ [BSU36370] | -
5-methyl-trans-hex-2-enoyl-ACP:NADP+ oxidoreductase (A-specific) | C00080 + C00005 + cpd11523 => C00006 + cpd11524 | cytoplasm | 1.3.1.0 | fabL [BSU08650] | -
5-methyl-hexanoyl-ACP:malonyl-[acyl-carrier-protein] C-acyltransferase (decarboxylating) | C00080 + C01209 + cpd11524 => C00011 + C00229 + cpd11525 | cytoplasm | 2.3.1.0 | (fabHA [BSU11330] and fabF [BSU11340]) or (fabHB [BSU10170] and fabF [BSU11340]) | -
7-methyl-3-oxo-octanoyl-ACP:NADP+ oxidoreductase | C00080 + C00005 + cpd11525 <=> C00006 + cpd11526 | cytoplasm | 1.1.1.0 | fabG [BSU15910] or efpI [BSU16870] or ytkK [BSU29420] | -
7-methyl-3-hydroxy-octanoyl-ACP hydro-lyase | cpd11526 <=> C00001 + cpd11527 | cytoplasm | 4.2.1.0 | fabZ [BSU36370] | -
7-methyl-trans-oct-2-enoyl-ACP:NADP+ oxidoreductase (A-specific) | C00080 + C00005 + cpd11527 => C00006 + cpd11528 | cytoplasm | 1.3.1.0 | fabL [BSU08650] | -
7-methyl-octanoyl-ACP:malonyl-[acyl-carrier-protein] C-acyltransferase (decarboxylating) | C00080 + C01209 + cpd11528 => C00011 + C00229 + cpd11529 | cytoplasm | 2.3.1.0 | (fabHA [BSU11330] and fabF [BSU11340]) or (fabHB [BSU10170] and fabF [BSU11340]) | -
9-methyl-3-oxo-decanoyl-ACP:NADP+ oxidoreductase | C00080 + C00005 + cpd11529 <=> C00006 + cpd11530 | cytoplasm | 1.1.1.0 | fabG [BSU15910] or efpI [BSU16870] or ytkK [BSU29420] | -
9-methyl-3-hydroxy-decanoyl-ACP hydro-lyase | cpd11530 <=> C00001 + cpd11531 | cytoplasm | 4.2.1.0 | fabZ [BSU36370] | -
9-methyl-trans-dec-2-enoyl-ACP:NADP+ oxidoreductase (A-specific) | C00080 + C00005 + cpd11531 => C00006 + cpd11532 | cytoplasm | 1.3.1.0 | fabL [BSU08650] | -
9-methyl-decanoyl-ACP:malonyl-[acyl-carrier-protein] C-acyltransferase (decarboxylating) | C00080 + C01209 + cpd11532 => C00011 + C00229 + cpd11533 | cytoplasm | 2.3.1.0 | (fabHA [BSU11330] and fabF [BSU11340]) or (fabHB [BSU10170] and fabF [BSU11340]) | -
11-methyl-3-oxo-dodecanoyl-ACP:NADP+ oxidoreductase | C00080 + C00005 + cpd11533 <=> C00006 + cpd11534 | cytoplasm | 1.1.1.0 | fabG [BSU15910] or efpI [BSU16870] or ytkK [BSU29420] | -
11-methyl-3-hydroxy-dodecanoyl-ACP hydro-lyase | cpd11534 <=> C00001 + cpd11535 | cytoplasm | 4.2.1.0 | fabZ [BSU36370] | -
11-methyl-trans-dodec-2-enoyl-ACP:NADP+ oxidoreductase (A-specific) | C00080 + C00005 + cpd11535 => C00006 + cpd11536 | cytoplasm | 1.3.1.0 | fabL [BSU08650] | -
11-methyl-dodecanoyl-ACP:malonyl-[acyl-carrier-protein] C-acyltransferase (decarboxylating) | C00080 + C01209 + cpd11536 => C00011 + C00229 + cpd11537 | cytoplasm | 2.3.1.0 | (fabHA [BSU11330] and fabF [BSU11340]) or (fabHB [BSU10170] and fabF [BSU11340]) | -
13-methyl-3-oxo-tetra-decanoyl-ACP:NADP+ oxidoreductase | C00080 + C00005 + cpd11537 <=> C00006 + cpd11538 | cytoplasm | 1.1.1.0 | fabG [BSU15910] or efpI [BSU16870] or ytkK [BSU29420] | -
13-methyl-3-hydroxy-tetra-decanoyl-ACP hydro-lyase | cpd11538 <=> C00001 + cpd11539 | cytoplasm | 4.2.1.0 | fabZ [BSU36370] | -
13-methyl-trans-tetra-dec-2-enoyl-ACP:NADP+ oxidoreductase (A-specific) | C00080 + C00005 + cpd11539 => C00006 + cpd11540 | cytoplasm | 1.3.1.0 | fabL [BSU08650] | -
13-methyl-tetra-decanoyl-ACP:malonyl-[acyl-carrier-protein] C-acyltransferase (decarboxylating) | C00080 + C01209 + cpd11540 => C00011 + C00229 + cpd11541 | cytoplasm | 2.3.1.0 | (fabHA [BSU11330] and fabF [BSU11340]) or (fabHB [BSU10170] and fabF [BSU11340]) | -
15-methyl-3-oxo-hexa-decanoyl-ACP:NADP+ oxidoreductase | C00080 + C00005 + cpd11541 <=> C00006 + cpd11542 | cytoplasm | 1.1.1.0 | fabG [BSU15910] or efpI [BSU16870] or ytkK [BSU29420] | -
15-methyl-3-hydroxy-hexa-decanoyl-ACP hydro-lyase | cpd11542 <=> C00001 + cpd11543 | cytoplasm | 4.2.1.0 | fabZ [BSU36370] | -
15-methyl-trans-hexa-dec-2-enoyl-ACP:NADP+ oxidoreductase (A-specific) | C00080 + C00005 + cpd11543 => C00006 + cpd11544 | cytoplasm | 1.3.1.0 | fabL [BSU08650] | -
15-methyl-hexa-decanoyl-ACP:[acyl-carrier-protein] transferase | C00010 + cpd11544 <=> C00229 + cpd11432 | cytoplasm | 2.3.1.0 | fabD [BSU15900] | -
2-methylpropionyl-CoA:[acyl-carrier-protein] transferase | C00630 + C00229 <=> C00010 + cpd11545 | cytoplasm | 2.3.1.0 | fabD [BSU15900] | -
2-methylpropionyl-ACP:malonyl-[acyl-carrier-protein] C-acyltransferase (decarboxylating) | C00080 + C01209 + cpd11545 => C00011 + C00229 + cpd11546 | cytoplasm | 2.3.1.0 | (fabHA [BSU11330] and fabF [BSU11340]) or (fabHB [BSU10170] and fabF [BSU11340]) | -
4-methyl-3-oxo-pentanoyl-ACP:NADP+ oxidoreductase | C00080 + C00005 + cpd11546 <=> C00006 + cpd11547 | cytoplasm | 1.1.1.0 | fabG [BSU15910] or efpI [BSU16870] or ytkK [BSU29420] | -
4-methyl-3-hydroxy-pentanoyl-ACP hydro-lyase | cpd11547 <=> C00001 + cpd11548 | cytoplasm | 4.2.1.0 | fabZ [BSU36370] | -
4-methyl-trans-pent-2-enoyl-ACP:NADP+ oxidoreductase (A-specific) | C00080 + C00005 + cpd11548 => C00006 + cpd11549 | cytoplasm | 1.3.1.0 | fabL [BSU08650] | -
4-methyl-pentanoyl-ACP:malonyl-[acyl-carrier-protein] C-acyltransferase (decarboxylating) | C00080 + C01209 + cpd11549 => C00011 + C00229 + cpd11550 | cytoplasm | 2.3.1.0 | (fabHA [BSU11330] and fabF [BSU11340]) or (fabHB [BSU10170] and fabF [BSU11340]) | -
6-methyl-3-oxo-heptanoyl-ACP:NADP+ oxidoreductase | C00080 + C00005 + cpd11550 <=> C00006 + cpd11551 | cytoplasm | 1.1.1.0 | fabG [BSU15910] or efpI [BSU16870] or ytkK [BSU29420] | -
6-methyl-3-hydroxy-heptanoyl-ACP hydro-lyase | cpd11551 <=> C00001 + cpd11552 | cytoplasm | 4.2.1.0 | fabZ [BSU36370] | -
6-methyl-trans-hept-2-enoyl-ACP:NADP+ oxidoreductase (A-specific) | C00080 + C00005 + cpd11552 => C00006 + cpd11553 | cytoplasm | 1.3.1.0 | fabL [BSU08650] | -
6-methyl-heptanoyl-ACP:malonyl-[acyl-carrier-protein] C-acyltransferase (decarboxylating) | C00080 + C01209 + cpd11553 => C00011 + C00229 + cpd11554 | cytoplasm | 2.3.1.0 | (fabHA [BSU11330] and fabF [BSU11340]) or (fabHB [BSU10170] and fabF [BSU11340]) | -
8-methyl-3-oxo-nonanoyl-ACP:NADP+ oxidoreductase | C00080 + C00005 + cpd11554 <=> C00006 + cpd11555 | cytoplasm | 1.1.1.0 | fabG [BSU15910] or efpI [BSU16870] or ytkK [BSU29420] | -
8-methyl-3-hydroxy-nonanoyl-ACP hydro-lyase | cpd11555 <=> C00001 + cpd11556 | cytoplasm | 4.2.1.0 | fabZ [BSU36370] | -
8-methyl-trans-non-2-enoyl-ACP:NADP+ oxidoreductase (A-specific) | C00080 + C00005 + cpd11556 => C00006 + cpd11557 | cytoplasm | 1.3.1.0 | fabL [BSU08650] | -
8-methyl-nonanoyl-ACP:malonyl-[acyl-carrier-protein] C-acyltransferase (decarboxylating) | C00080 + C01209 + cpd11557 => C00011 + C00229 + cpd11558 | cytoplasm | 2.3.1.0 | (fabHA [BSU11330] and fabF [BSU11340]) or (fabHB [BSU10170] and fabF [BSU11340]) | -
10-methyl-3-oxo-undecanoyl-ACP:NADP+ oxidoreductase | C00080 + C00005 + cpd11558 <=> C00006 + cpd11559 | cytoplasm | 1.1.1.0 | fabG [BSU15910] or efpI [BSU16870] or ytkK [BSU29420] | -
10-methyl-3-hydroxy-undecanoyl-ACP hydro-lyase | cpd11559 <=> C00001 + cpd11560 | cytoplasm | 4.2.1.0 | fabZ [BSU36370] | -
10-methyl-trans-undec-2-enoyl-ACP:NADP+ oxidoreductase (A-specific) | C00080 + C00005 + cpd11560 => C00006 + cpd11561 | cytoplasm | 1.3.1.0 | fabL [BSU08650] | -
10-methyl-undecanoyl-ACP:malonyl-[acyl-carrier-protein] C-acyltransferase (decarboxylating) | C00080 + C01209 + cpd11561 => C00011 + C00229 + cpd11562 | cytoplasm | 2.3.1.0 | (fabHA [BSU11330] and fabF [BSU11340]) or (fabHB [BSU10170] and fabF [BSU11340]) | -
12-methyl-3-oxo-tridecanoyl-ACP:NADP+ oxidoreductase | C00080 + C00005 + cpd11562 <=> C00006 + cpd11563 | cytoplasm | 1.1.1.0 | fabG [BSU15910] or efpI [BSU16870] or ytkK [BSU29420] | -
12-methyl-3-hydroxy-tridecanoyl-ACP hydro-lyase | cpd11563 <=> C00001 + cpd11564 | cytoplasm | 4.2.1.0 | fabZ [BSU36370] | -